Riboflavin metabolism in Coprococcus eutactus 2 (metagenomic species pangenome msp_0042)
Subsystem of Gut microbiome atlas model msp_0042, a genome-scale metabolic model of Coprococcus eutactus 2 (metagenomic species pangenome msp_0042). It holds 10 reactions.
The model file names no subsystems; reactions are grouped by the subsystem or pathway that their identifiers have in BiGG, VMH, KEGG or MetaCyc, so a group may be only a fragment of its pathway.

1. GTP 7,8-8,9-dihydrolase (pyrophosphate-forming), EC 3.5.4.25
   3 H2O + GTP => PPi + Formate + H+ + 2,5-Diamino-6-(5'-phosphoribosylamino)-4-pyrimidineone  (cytosol)

2. 2,5-Diamino-6-hydroxy-4-(5-phosphoribosylamino)-pyrimidine, EC 3.5.4.26
   H2O + H+ + 2,5-Diamino-6-(5'-phosphoribosylamino)-4-pyrimidineone => NH3 + 5-Amino-6--5-phosphoribosylaminouracil  (cytosol)

3. 5-amino-6-(5-phosphoribitylamino)uracil:NADP+ 1'-oxidoreductase, EC 1.1.1.193
   NADPH + H+ + 5-Amino-6--5-phosphoribosylaminouracil => NADP + 5-Amino-6--5-phosphoribitylaminouracil  (cytosol)

4. pyrimidine phosphatase, EC 3.1.3.-
   H2O + 5-Amino-6--5-phosphoribitylaminouracil => Phosphate + H+ + 4--1-D-Ribitylamino-5-aminouracil  (cytosol)

5. 6,7-Dimethyl-8-(1-D-ribityl)lumazine:6,7-dimethyl-8-(1-D-ribityl), EC 2.5.1.9
   4--1-D-Ribitylamino-5-aminouracil + 3-4-dihydroxy-2-butanone4-phosphate <=> 2 H2O + Phosphate + H+ + 6-7-Dimethyl-8--1-D-ribityllumazine  (cytosol)

6. 6,7-Dimethyl-8-(1-D-ribityl)lumazine:6,7-dimethyl-8-(1-D-ribityl), EC 2.5.1.9
   2 6-7-Dimethyl-8--1-D-ribityllumazine => Riboflavin + 4--1-D-Ribitylamino-5-aminouracil  (cytosol)

7. ATP:riboflavin 5'-phosphotransferase, EC 2.7.1.26
   ATP + Riboflavin => ADP + FMN  (cytosol)

8. ATP:FMN adenylyltransferase, EC 2.7.7.2
   ATP + FMN => PPi + FAD  (cytosol)

9. Riboflavin-5-phosphate phosphohydrolase (acid optimum), EC 3.1.3.2
   H2O + FMN => Phosphate + H+ + Riboflavin  (cytosol)

10. 3,4-Dihydroxy-2-butanone 4-phosphate synthase, EC 4.1.99.12
   D-Ribulose5-phosphate => Formate + H+ + 3-4-dihydroxy-2-butanone4-phosphate  (cytosol)